One subsystem of genome2 (anttonalberdi/metadeep), a genome-scale metabolic model of an organism or community that the file does not name: 4 reactions and 5 genes.
The model file names no subsystems; reactions are grouped by the subsystem or pathway that their identifiers have in BiGG, VMH, KEGG or MetaCyc, so a group may be only a fragment of its pathway.

1. uroporphyrinogen-III C-methyltransferase
   2 S-adenosyl-L-methionine + uroporphyrinogen-III => 2 S-adenosyl-L-homocysteine + precorrin-2 + H+  (cytosol)
   Genes: NODE_271_length_69545_cov_38.920996_37

2. precorrin-6B (C5,15) methyltransferase
   2 S-adenosyl-L-methionine + precorrin-6B => precorrin-8x + 2 S-adenosyl-L-homocysteine + CO2 + H+  (cytosol)
   Genes: NODE_271_length_69545_cov_38.920996_32

3. cobinamide adenosyltransferase
   2 ATP + 2 cob(II)inamide + a [reduced flavoprotein] => 2 adenosylcobinamide + 2 triphosphate + an [oxidized flavoprotein]  (cytosol)
   Genes: (NODE_91_length_116321_cov_56.815148_61) or (NODE_409_length_54820_cov_40.098366_5)

4. GTP:adenosylcobinamide phosphotransferase
   adenosylcobinamide + GTP => adenosyl-cobinamide phosphate + GDP + H+  (cytosol)
   Genes: NODE_2209_length_17920_cov_42.317324_5

Subsystem: Porphyrin and chlorophyll metabolism